Cardiolipin Biosynthesis CL(20:2(11Z,14Z)/20:2(11Z,14Z)/18:0/20:5(5Z,8Z,11Z,14Z,17Z)) (SMP0712819)

Organism: Rattus norvegicus
Category: Metabolite Pathway / Metabolic
Propagated by homology from SMP

Description
Cardiolipin (CL) is an important component of the inner mitochondrial membrane where it constitutes about 20% of the total lipid composition. It is essential for the optimal function of numerous enzymes that are involved in mitochondrial energy metabolism (Wikipedia). Cardiolipin biosynthesis occurs mainly in the mitochondria, but there also exists an alternative synthesis route for CDP-diacylglycerol that takes place in the endoplasmic reticulum. This second route may supplement this pathway. All membrane-localized enzymes are coloured dark green in the image. First, dihydroxyacetone phosphate (or glycerone phosphate) from glycolysis is used by the cytosolic enzyme glycerol-3-phosphate dehydrogenase [NAD(+)] to synthesize sn-glycerol 3-phosphate. Second, the mitochondrial outer membrane enzyme glycerol-3-phosphate acyltransferase esterifies an acyl-group to the sn-1 position of sn-glycerol 3-phosphate to form 1-acyl-sn-glycerol 3-phosphate (lysophosphatidic acid or LPA). Third, the enzyme 1-acyl-sn-glycerol-3-phosphate acyltransferase converts LPA into phosphatidic acid (PA or 1,2-diacyl-sn-glycerol 3-phosphate) by esterifying an acyl-group to the sn-2 position of the glycerol backbone. PA is then transferred to the inner mitochondrial membrane to continue cardiolipin synthesis. Fourth, magnesium-dependent phosphatidate cytidylyltransferase catalyzes the conversion of PA into CDP-diacylglycerol. Fifth, CDP-diacylglycerol--glycerol-3-phosphate 3-phosphatidyltransferase synthesizes phosphatidylglycerophosphate (PGP). Sixth, phosphatidylglycerophosphatase and protein-tyrosine phosphatase dephosphorylates PGP to form phosphatidylglycerol (PG). Last, cardiolipin synthase catalyzes the synthesis of cardiolipin by transferring a phosphatidyl group from a second CDP-diacylglycerol to PG. It requires a divalent metal cation cofactor.

References
PMID 15057822, PMID 22673903, PMID 15489334, PMID 15632090